GCF_001422545 (apachecolab/GEM-Generation-Pipeline): Membrane Lipid Metabolism
Organism: an organism or community that the file does not name
43 reactions and 16 genes.
The model file names no subsystems; reactions are grouped by the subsystem or pathway that their identifiers have in BiGG, VMH, KEGG or MetaCyc, so a group may be only a fragment of its pathway.

1. Acetyl-CoA acyltransferase (hexadecanoyl-CoA), (r) (ACACT8r)
   3-Oxooctadecanoyl-CoA + CoA <-> Acetyl-CoA + Palmitoyl-CoA (n-C16:0CoA)  (cytosol)
   Genes: WP_056849369.1

2. Acetyl-CoA C-acetyltransferase (ACACT1r), EC 2.3.1.9
   2 Acetyl-CoA <-> Acetoacetyl-CoA + CoA  (cytosol)
   Genes: WP_056848434.1 or WP_056849369.1

3. 3-hydroxyacyl-CoA dehydrogenase (acetoacetyl-CoA) (HACD1), EC 1.1.1.35
   Acetoacetyl-CoA + H+ + NADH <-> (S)-3-Hydroxybutanoyl-CoA + NAD+  (cytosol)
   Genes: WP_200926319.1

4. 3-hydroxyacyl-CoA dehydratase (3-hydroxybutanoyl-CoA) (ECOAH1), EC 4.2.1.150, 4.2.1.17, 4.2.1.55
   (S)-3-Hydroxybutanoyl-CoA <-> Crotonoyl-CoA + H2O  (cytosol)
   Genes: WP_056848229.1

5. Acyl-CoA dehydrogenase (butanoyl-CoA) (ACOAD1fr)
   Crotonoyl-CoA + FADH2 -> Butanoyl-CoA + FAD  (cytosol)
   Genes: WP_056848788.1 or WP_056851129.1

6. Acetyl-CoA C-acyltransferase (butanoyl-CoA) (r) (ACACT2r), EC 2.3.1.16, 2.3.1.9
   Acetyl-CoA + Butanoyl-CoA <-> 3-Oxohexanoyl-CoA + CoA  (cytosol)
   Genes: WP_056848434.1 or WP_056849369.1

7. 3-ketoacyl-CoA thiolase (ACACT11)
   3-Oxohexanoyl-CoA + CoA -> Acetyl-CoA + Butanoyl-CoA  (cytosol)

8. Acetyl-CoA C-acyltransferase (hexanoyl-CoA) (r) (ACACT3r), EC 2.3.1.9
   Acetyl-CoA + Hexanoyl-CoA (n-C6:0CoA) <-> 3-Oxooctanoyl-CoA + CoA  (cytosol)
   Genes: WP_056848434.1 or WP_056849369.1

9. 3-hydroxyacyl-CoA dehydrogenase (3-oxooctanoyl-CoA) (HACD3), EC 1.1.1.211, 1.1.1.35
   3-Oxooctanoyl-CoA + H+ + NADH <-> (S)-3-Hydroxyoctanoyl-CoA + NAD+  (cytosol)
   Genes: WP_056848432.1 or WP_200926319.1

10. 3-hydroxyacyl-CoA dehydratase (3-hydroxyoctanoyl-CoA) (ECOAH3), EC 4.2.1.17, 4.2.1.74
   (S)-3-Hydroxyoctanoyl-CoA <-> H2O + Trans-Oct-2-enoyl-CoA  (cytosol)
   Genes: WP_056848229.1

11. Acyl-CoA dehydrogenase (octanoyl-CoA) (ACOAD3f), EC 1.3.3.6, 1.3.8.7, 1.3.8.8, 1.3.99.-, 1.3.99.3
   FAD + Octanoyl-CoA (n-C8:0CoA) <-> FADH2 + Trans-Oct-2-enoyl-CoA  (cytosol)
   Genes: WP_056851129.1

12. Acetyl-CoA C-acyltransferase (octanoyl-CoA) (r) (ACACT4r), EC 2.3.1.16, 2.3.1.9
   Acetyl-CoA + Octanoyl-CoA (n-C8:0CoA) <-> 3-Oxodecanoyl-CoA + CoA  (cytosol)
   Genes: WP_056848434.1 or WP_056849369.1

13. 3-hydroxyacyl-CoA dehydrogenase (3-oxodecanoyl-CoA) (HACD4), EC 1.1.1.211, 1.1.1.35
   3-Oxodecanoyl-CoA + H+ + NADH <-> (S)-3-Hydroxydecanoyl-CoA + NAD+  (cytosol)
   Genes: WP_056848432.1 or WP_200926319.1

14. 3-hydroxyacyl-CoA dehydratase (3-hydroxydecanoyl-CoA) (ECOAH4), EC 4.2.1.17, 4.2.1.74
   (S)-3-Hydroxydecanoyl-CoA <-> Trans-Dec-2-enoyl-CoA + H2O  (cytosol)
   Genes: WP_056848229.1

15. Acyl-CoA dehydrogenase (decanoyl-CoA) (ACOAD4f), EC 1.3.99.3
   Decanoyl-CoA (n-C10:0CoA) + FAD <-> Trans-Dec-2-enoyl-CoA + FADH2  (cytosol)
   Genes: WP_056851129.1

16. Acetyl-CoA C-acyltransferase (decanoyl-CoA) (r) (ACACT5r), EC 2.3.1.9
   Acetyl-CoA + Decanoyl-CoA (n-C10:0CoA) <-> 3-Oxododecanoyl-CoA + CoA  (cytosol)
   Genes: WP_056848434.1 or WP_056849369.1

17. 3-hydroxyacyl-CoA dehydrogenase (3-oxododecanoyl-CoA) (HACD5), EC 1.1.1.211, 1.1.1.35
   3-Oxododecanoyl-CoA + H+ + NADH <-> (S)-3-Hydroxydodecanoyl-CoA + NAD+  (cytosol)
   Genes: WP_056848432.1 or WP_200926319.1

18. 3-hydroxyacyl-CoA dehydratase (3-hydroxydodecanoyl-CoA) (ECOAH5), EC 4.2.1.17, 4.2.1.74
   (S)-3-Hydroxydodecanoyl-CoA <-> Trans-Dodec-2-enoyl-CoA + H2O  (cytosol)
   Genes: WP_056848229.1

19. Acyl-CoA dehydrogenase (dodecanoyl-CoA) (ACOAD5f), EC 1.3.3.6, 1.3.8.7, 1.3.8.8, 1.3.99.-, 1.3.99.3
   Dodecanoyl-CoA (n-C12:0CoA) + FAD <-> Trans-Dodec-2-enoyl-CoA + FADH2  (cytosol)
   Genes: WP_056851129.1

20. Acetyl-CoA C-acyltransferase (dodecanoyl-CoA) (r) (ACACT6r), EC 2.3.1.16, 2.3.1.9
   Acetyl-CoA + Dodecanoyl-CoA (n-C12:0CoA) <-> 3-Oxotetradecanoyl-CoA + CoA  (cytosol)
   Genes: WP_056849369.1

21. 3-hydroxyacyl-CoA dehydrogenase (3-oxotetradecanoyl-CoA) (HACD6), EC 1.1.1.211, 1.1.1.35
   3-Oxotetradecanoyl-CoA + H+ + NADH <-> (S)-3-Hydroxytetradecanoyl-CoA + NAD+  (cytosol)
   Genes: WP_056848432.1 or WP_200926319.1

22. 3-hydroxyacyl-CoA dehydratase (3-hydroxytetradecanoyl-CoA) (ECOAH6), EC 4.2.1.17, 4.2.1.74
   (S)-3-Hydroxytetradecanoyl-CoA <-> H2O + Trans-Tetradec-2-enoyl-CoA  (cytosol)
   Genes: WP_056848229.1

23. Acyl-CoA dehydrogenase (tetradecanoyl-CoA) (ACOAD6f), EC 1.3.3.6, 1.3.8.7, 1.3.8.8, 1.3.8.9, 1.3.99.-, 1.3.99.3
   FAD + Tetradecanoyl-CoA (n-C14:0CoA) <-> FADH2 + Trans-Tetradec-2-enoyl-CoA  (cytosol)
   Genes: WP_056851129.1

24. 3-cis-2-trans-enoyl-CoA isomerase (CTECOAI6), EC 5.3.3.8
   Tetradecenoyl-CoA (n-C14:1CoA) <-> Trans-Tetradec-2-enoyl-CoA  (cytosol)
   Genes: WP_056848229.1

25. Acetyl-CoA C-acyltransferase (tetradecanoyl-CoA) (r) (ACACT7r), EC 2.3.1.155, 2.3.1.16, 2.3.1.9
   Acetyl-CoA + Tetradecanoyl-CoA (n-C14:0CoA) <-> 3-Oxohexadecanoyl-CoA + CoA  (cytosol)
   Genes: WP_056848434.1 or WP_056849369.1

26. 3-hydroxyacyl-CoA dehydrogenase (3-oxohexadecanoyl-CoA) (HACD7), EC 1.1.1.211, 1.1.1.35
   3-Oxohexadecanoyl-CoA + H+ + NADH <-> (S)-3-Hydroxyhexadecanoyl-CoA + NAD+  (cytosol)
   Genes: WP_056848432.1 or WP_200926319.1

27. 3-hydroxyacyl-CoA dehydratase (3-hydroxyhexadecanoyl-CoA) (ECOAH7), EC 4.2.1.17, 4.2.1.74
   (S)-3-Hydroxyhexadecanoyl-CoA <-> H2O + Trans-Hexadec-2-enoyl-CoA  (cytosol)
   Genes: WP_056848229.1

28. Acyl-CoA dehydrogenase (hexadecanoyl-CoA) (ACOAD7f), EC 1.3.3.6, 1.3.8.7, 1.3.8.8, 1.3.8.9, 1.3.99.-, 1.3.99.3
   FAD + Palmitoyl-CoA (n-C16:0CoA) <-> FADH2 + Trans-Hexadec-2-enoyl-CoA  (cytosol)
   Genes: WP_056851129.1

29. 3-cis-2-trans-enoyl-CoA isomerase (CTECOAI7), EC 5.3.3.8
   Hexadecenoyl-CoA (n-C16:1CoA) <-> Trans-Hexadec-2-enoyl-CoA  (cytosol)
   Genes: WP_056848229.1

30. Acetyl-CoA carboxylase (ACCOAC), EC 6.4.1.2
   Acetyl-CoA + ATP + Bicarbonate -> ADP + H+ + Malonyl CoA + Phosphate  (cytosol)
   Genes: WP_056848568.1 or WP_056851287.1 or WP_056851729.1 or WP_082455145.1 or (WP_056851059.1 and WP_056851287.1) or (WP_056851287.1 and WP_082455145.1) or (WP_056851059.1 and WP_056851060.1 and WP_082455145.1) or (WP_056851059.1 and WP_056851287.1 and WP_082455145.1) or (WP_056850565.1 and WP_056851059.1 and WP_056851060.1 and WP_082455145.1)

31. Malonyl-CoA-ACP transacylase (MCOATA), EC 2.3.1.-, 2.3.1.0, 2.3.1.39, 2.3.1.85, 2.3.1.86
   Acyl carrier protein + Malonyl CoA <-> CoA + Malonyl-[acyl-carrier protein]  (cytosol)
   Genes: WP_008508386.1

32. Acetyl-CoA:oxalate CoA-transferase (ACOXT)
   Acetyl-CoA + Oxalate <-> Acetate + Oxalyl-CoA  (cytosol)
   Genes: WP_056849163.1

33. Acetyl-CoA C-acyltransferase (3-oxovaleryl-CoA) (VCACT)
   Acetyl-CoA + Propanoyl-CoA <-> 3-Ocopentanoyl-CoA + CoA  (cytosol)
   Genes: WP_056849369.1

34. 3-hydroxyacyl-CoA dehydrogenase (3-hydroxyacyl-CoA dehydrogenase (3-oxovaleryl-CoA)) (HVCD)
   3-Ocopentanoyl-CoA + H+ + NADH <-> 3-Hydroxypentoyl-CoA + NAD+  (cytosol)
   Genes: WP_200926319.1

35. 3-hydroxyacyl-CoA dehydratase (3-hydroxypentanoyl-CoA) (VECOAH)
   3-Hydroxypentoyl-CoA <-> H2O + Pent-2-enoyl-CoA  (cytosol)
   Genes: WP_056848229.1

36. Acyl-CoA dehydrogenase (butanoyl-CoA) (ACOAD1f), EC 1.3.3.6, 1.3.8.1, 1.3.8.7, 1.3.99.-, 1.3.99.3
   Butanoyl-CoA + FAD -> Crotonoyl-CoA + FADH2  (cytosol)
   Genes: WP_056851129.1

37. 3-hydroxyacyl-CoA dehydrogenase (3-oxohexanoyl-CoA) (HACD2), EC 1.1.1.211, 1.1.1.35
   3-Oxohexanoyl-CoA + H+ + NADH <-> (S)-3-Hydroxyhexanoyl-CoA + NAD+  (cytosol)
   Genes: WP_056848432.1 or WP_200926319.1

38. 3-hydroxyacyl-CoA dehydratase (3-hydroxyhexanoyl-CoA) (ECOAH2), EC 4.2.1.17, 4.2.1.74
   (S)-3-Hydroxyhexanoyl-CoA <-> H2O + Trans-Hex-2-enoyl-CoA  (cytosol)
   Genes: WP_056848229.1

39. Acyl-CoA dehydrogenase (hexanoyl-CoA) (ACOAD2f), EC 1.3.99.3
   FAD + Hexanoyl-CoA (n-C6:0CoA) <-> FADH2 + Trans-Hex-2-enoyl-CoA  (cytosol)
   Genes: WP_056851129.1

40. Acyl-CoA dehydrogenase (octadecanoyl-CoA) (ACOAD8f)
   FAD + Stearoyl-CoA (n-C18:0CoA) <-> FADH2 + Trans-Octadec-2-enoyl-CoA  (cytosol)
   Genes: WP_056851129.1

41. 3-cis-2-trans-enoyl-CoA isomerase (CTECOAI8), EC 5.3.3.8
   Octadecenoyl-CoA (n-C18:1CoA) <-> Trans-Octadec-2-enoyl-CoA  (cytosol)
   Genes: WP_056848229.1

42. 3-hydroxyacyl-CoA dehydratase (3-hydroxyoctadecanoyl-CoA) (ECOAH8), EC 4.2.1.134, 4.2.1.17
   (S)-3-Hydroxyoctadecanoyl-CoA <-> H2O + Trans-Octadec-2-enoyl-CoA  (cytosol)
   Genes: WP_056848229.1

43. 3-hydroxyacyl-CoA dehydrogenase (3-oxooctadecanoyl-CoA), peroxisomal (HACD8), EC 1.1.1.35
   3-Oxooctadecanoyl-CoA + H+ + NADH <-> (S)-3-Hydroxyoctadecanoyl-CoA + NAD+  (cytosol)
   Genes: WP_200926319.1